Cardiolipin Biosynthesis CL(16:1(9Z)/18:1(9Z)/18:1(11Z)/20:3(8Z,11Z,14Z)) (SMP0084104, PW085122)

Organism: Caenorhabditis elegans
Category: Metabolic

Description:
Cardiolipin (CL) is an important component of the inner mitochondrial membrane where it constitutes about 20% of the total lipid composition. It is essential for the optimal function of numerous enzymes that are involved in mitochondrial energy metabolism (Wikipedia). Cardiolipin biosynthesis occurs mainly in the mitochondria, but there also exists an alternative synthesis route for CDP-diacylglycerol that takes place in the endoplasmic reticulum. This second route may supplement this pathway. All membrane-localized enzymes are coloured dark green in the image. First, dihydroxyacetone phosphate (or glycerone phosphate) from glycolysis is used by the cytosolic enzyme glycerol-3-phosphate dehydrogenase [NAD(+)] to synthesize sn-glycerol 3-phosphate. Second, the mitochondrial outer membrane enzyme glycerol-3-phosphate acyltransferase esterifies an acyl-group to the sn-1 position of sn-glycerol 3-phosphate to form 1-acyl-sn-glycerol 3-phosphate (lysophosphatidic acid or LPA). Third, the enzyme 1-acyl-sn-glycerol-3-phosphate acyltransferase converts LPA into phosphatidic acid (PA or 1,2-diacyl-sn-glycerol 3-phosphate) by esterifying an acyl-group to the sn-2 position of the glycerol backbone. PA is then transferred to the inner mitochondrial membrane to continue cardiolipin synthesis. Fourth, magnesium-dependent phosphatidate cytidylyltransferase catalyzes the conversion of PA into CDP-diacylglycerol. Fifth, CDP-diacylglycerol--glycerol-3-phosphate 3-phosphatidyltransferase synthesizes phosphatidylglycerophosphate (PGP). Sixth, phosphatidylglycerophosphatase and protein-tyrosine phosphatase dephosphorylates PGP to form phosphatidylglycerol (PG). Last, cardiolipin synthase catalyzes the synthesis of cardiolipin by transferring a phosphatidyl group from a second CDP-diacylglycerol to PG.

Steps:
1. NADH + Dihydroxyacetone phosphate + Hydrogen Ion => NAD + Glycerol 3-phosphate; catalyst: Glycerol-3-phosphate dehydrogenase [NAD(+)], cytoplasmic (gpdh-2)
2. Palmitoleyl-CoA + Glycerol 3-phosphate => Coenzyme A + LPA(16:1(9Z)/0:0); catalyst: Probable glycerol-3-phosphate acyltransferase, mitochondrial (acl-6)
3. LPA(16:1(9Z)/0:0) + Oleoyl-CoA => Coenzyme A + PA(16:1(9Z)/18:1(9Z)); catalyst: Putative 1-acyl-sn-glycerol-3-phosphate acyltransferase acl-1 (acl-1)
4. Transport: PA(16:1(9Z)/18:1(9Z)) [Mitochondrial Outer Membrane] => PA(16:1(9Z)/18:1(9Z)) [Mitochondrial Inner Membrane]
5. PA(16:1(9Z)/18:1(9Z)) + Cytidine triphosphate => Pyrophosphate + CDP-DG(16:1(9Z)/18:1(9Z)); catalyst: Phosphatidate cytidylyltransferase (cdgs-1); EC 2.7.7.41
6. Glycerol 3-phosphate + CDP-DG(16:1(9Z)/18:1(9Z)) => Cytidine monophosphate + PGP(16:1(9Z)/18:1(9Z)); catalyst: CDP-diacylglycerol--glycerol-3-phosphate 3-phosphatidyltransferase (pgs-1); EC 2.7.8.5
7. Water + PGP(16:1(9Z)/18:1(9Z)) => PG(16:1(9Z)/18:1(9Z)) + Phosphate; catalyst: Uncharacterized protein (F13D11.3)
8. CDP-DG(18:1(11Z)/20:3(8Z,11Z,14Z)) + PG(16:1(9Z)/18:1(9Z)) => Cytidine monophosphate + CL(16:1(9Z)/18:1(9Z)/18:1(11Z)/20:3(8Z,11Z,14Z)); catalyst: Probable cardiolipin synthase (CMP-forming) (crls-1)

Linked pathways:
Glycolysis via Dihydroxyacetone phosphate

Proteins:
Probable glycerol-3-phosphate dehydrogenase 2 (gpdh-2, P34517); Probable cardiolipin synthase (CMP-forming) (crls-1, O01916); Uncharacterized protein (F13D11.3, Q19388); CDP-diacylglycerol--glycerol-3-phosphate 3-phosphatidyltransferase (pgs-1, Q9BL79); Phosphatidate cytidylyltransferase (cdgs-1, P53439); Putative 1-acyl-sn-glycerol-3-phosphate acyltransferase acl-1 (acl-1, Q93841); Probable glycerol-3-phosphate acyltransferase, mitochondrial (acl-6, Q22949)

Metabolites:
CDP-DG(16:1(9Z)/18:1(9Z)); CDP-DG(18:1(11Z)/20:3(8Z,11Z,14Z)); CL(16:1(9Z)/18:1(9Z)/18:1(11Z)/20:3(8Z,11Z,14Z)); Coenzyme A; Cytidine monophosphate; Cytidine triphosphate; Dihydroxyacetone phosphate; Glycerol 3-phosphate; Hydrogen Ion; LPA(16:1(9Z)/0:0); NAD; NADH; Oleoyl-CoA; PA(16:1(9Z)/18:1(9Z)); PG(16:1(9Z)/18:1(9Z)); PGP(16:1(9Z)/18:1(9Z)); Palmitoleyl-CoA; Phosphate; Pyrophosphate; Water